The Consensus Genome-Scale Metabolic Model of Yeast (hongzhonglu/digital_cell_course): Riboflavin metabolism
Organism: Saccharomyces cerevisiae S288C
10 reactions and 12 genes.

1. 3,4-dihydroxy-2-butanone-4-phosphate synthase (r_0038), EC 4.1.99.12
   D-ribulose 5-phosphate -> 2-hydroxy-3-oxobutyl phosphate + formate + H+  (cytoplasm)
   Genes: RIB3 [YDR487C]
   Evidence: PMID 12595523

2. riboflavin synthase (r_0967), EC 2.5.1.78
   2-hydroxy-3-oxobutyl phosphate + 5-amino-6-(D-ribitylamino)uracil -> 6,7-dimethyl-8-(1-D-ribityl)lumazine + H+ + 2 H2O + phosphate  (cytoplasm)
   Genes: RIB4 [YOL143C]
   Note: model.S(601,738) curated (PR #222)

3. riboflavin synthase (r_0968), EC 2.5.1.9
   2 6,7-dimethyl-8-(1-D-ribityl)lumazine + H+ -> 5-amino-6-(D-ribitylamino)uracil + riboflavin  (cytoplasm)
   Genes: RIB5 [YBR256C]
   Note: model.S(601,739) curated (PR #222)

4. riboflavin-5-phosphate phosphohydrolase (r_4216), EC 3.1.3.2
   FMN + H2O <-> phosphate + riboflavin  (cytoplasm)
   Genes: DIA3 [YDL024C]
   Note: added after new annotation (PR #142)

5. acid phosphatase (secreted) (r_0116), EC 3.1.3.2
   FMN + H2O -> phosphate + riboflavin  (extracellular)
   Genes: PHO5 [YBR093C] or PHO11 [YAR071W] or PHO3 [YBR092C] or PHO12 [YHR215W]
   Evidence: PMID 13405892

6. FMN adenylyltransferase (r_0440), EC 2.7.7.2
   ATP + FMN + H+ -> diphosphate + FAD  (cytoplasm)
   Genes: FAD1 [YDL045C]

7. GTP cyclohydrolase II (r_0525), EC 3.5.4.25
   GTP + 3 H2O -> 2,5-diamino-4-hydroxy-6-(5-phosphoribosylamino)pyrimidine + diphosphate + formate + 2 H+  (cytoplasm)
   Genes: RIB1 [YBL033C]

8. 2,5-diamino-6-ribosylamino-4(3H)-pyrimidinone 5'-phosphate reductase (NADPH) (r_0015), EC 1.1.1.302
   2,5-diamino-4-hydroxy-6-(5-phosphoribosylamino)pyrimidine + H+ + NADPH -> 2,5-diamino-6-(5-phosphono)ribitylamino-4(3H)-pyrimidinone + NADP(+)  (cytoplasm)
   Genes: RIB7 [YBR153W]
   Evidence: PMID 9068650

9. 2,5-diamino-6-ribitylamino-4(3H)-pyrimidinone 5'-phosphate deaminase (r_0014), EC 3.5.4.26, 5.4.99.28
   2,5-diamino-6-(5-phosphono)ribitylamino-4(3H)-pyrimidinone + H+ + H2O -> 5-amino-6-(5-phosphoribitylamino)uracil + ammonium  (cytoplasm)
   Genes: RIB2 [YOL066C]
   Evidence: PMID 9068650
   Note: KEGG ID curated (PR #220)

10. pyrimidine phosphatase (r_2030)
   5-amino-6-(5-phosphoribitylamino)uracil + H2O -> 5-amino-6-(D-ribitylamino)uracil + phosphate  (cytoplasm)

Genes: RIB2, RIB7, RIB3, PHO5, PHO11, PHO3, PHO12, FAD1, RIB1, RIB4, RIB5, DIA3